Reactions with no subsystem in Atopobium parvulum (strain ATCC 33793 / DSM 20469 / JCM 10300 / VPI 0546) (part 3 of 3)
Subsystem of Path2Models BMID000000140485, a genome-scale metabolic model of Atopobium parvulum (strain ATCC 33793 / DSM 20469 / JCM 10300 / VPI 0546). It holds 338 reactions and 169 genes.

226. MNXR24365_i
   H2O + dATP + an oxidized flavodoxin <=> ATP + a reduced flavodoxin  (intracellular)

227. MNXR24363_i
   H2O + dCTP(3-) + an oxidized flavodoxin <=> a reduced flavodoxin + CTP(3-)  (intracellular)

228. MNXR24364_i
   H2O + an oxidized flavodoxin + dUTP(3-) <=> UTP (3-) + a reduced flavodoxin  (intracellular)

229. MNXR14429_i, EC 3.1.3.2, 3.6.1.29, 3.6.1.5
   H(+) + 2 H(+) + UMP(2-) + 2 phosphate <=> UTP (3-) + 2 H2O  (intracellular)

230. MNXR9881_i, EC 3.6.1.5
   2 H2O + CTP(3-) <=> H(+) + 2 H(+) + CMP + 2 phosphate  (intracellular)

231. MNXR22215_i
   2 Fe(2+) + 2 dioxygen <=> 2 Fe(3+) + 2 superoxide  (intracellular)

232. MNXR22400_i
   cyclic- 3,4-O-oxalyl-L-threonate <=> cyclic-2,3-O-oxalyl-L-threonate  (intracellular)

233. MNXR22398_i
   2,3-diketogulonate <=> 2-carboxy-L-xylonolactone  (intracellular)

234. MNXR22399_i
   H2O + 2-carboxy-L-xylonolactone <=> H(+) + 2-carboxy-L-threo-pentonate  (intracellular)

235. MNXR37313_i
   beta-D-glucose 1-phosphate(2-) <=> alpha-D-glucose 1-phosphate(2-)  (intracellular)

236. MNXR37629_i, EC 2.4.1.1
   a long-linear glucan + phosphate <=> a long-linear glucan + alpha-D-glucose 1-phosphate(2-)  (intracellular)
   Genes: MetaCyc_GH57_628_MONOMER or MetaCyc_GH57_1085_MONOMER

237. MNXR22483_i, EC 2.4.1.25
   a long-linear glucan + alpha-D-glucose <=> a short glucan  (intracellular)
   Genes: MetaCyc_GH57_1081_MONOMER or MetaCyc_GH57_627_MONOMER

238. MNXR22480_i, EC 3.2.1.1
   H2O + a long-linear glucan <=> a short glucan  (intracellular)
   Genes: MetaCyc_GH57_1383_MONOMER

239. MNXR37145_i, EC 2.4.1.1
   alpha-maltotetraose + alpha-D-glucose 1-phosphate(2-) <=> glycogen + phosphate  (intracellular)
   Genes: MetaCyc_GH57_628_MONOMER or MetaCyc_GH57_1085_MONOMER

240. MNXR63227_i, EC 3.2.1.68
   H2O + glycogen <=> linear maltodextrin  (intracellular)

241. MNXR62565_i, EC 3.2.1.-
   starch + H2O <=> D-glucopyranose + linear maltodextrin + beta-maltose  (intracellular)
   Genes: MetaCyc_GH57_1383_MONOMER

242. MNXR61837_i, EC 5.4.99.15
   linear maltodextrin <=> a maltooligosyl-trehalose  (intracellular)

243. MNXR61690_i, EC 3.2.1.141
   alpha,alpha-trehalose + linear maltodextrin <=> a maltooligosyl-trehalose  (intracellular)
   Genes: MetaCyc_GH57_1383_MONOMER

244. 1,4-alpha-D-Glucan:orthophosphate alpha-D-glucosyltransferase, EC 2.4.1.1
   linear maltodextrin + phosphate <=> linear maltodextrin + alpha-D-glucose 1-phosphate(2-)  (intracellular)
   Genes: MetaCyc_GH57_628_MONOMER or MetaCyc_GH57_1085_MONOMER
   KEGG R01821, R06050

245. MNXR62566_i, EC 2.4.1.25
   linear maltodextrin + alpha-D-glucose <=> linear maltodextrin + beta-maltose  (intracellular)
   Genes: MetaCyc_GH57_1081_MONOMER or MetaCyc_GH57_627_MONOMER

246. MNXR39733_i
   beta-D-glucose + alpha-maltoheptaose <=> alpha-maltohexaose + beta-maltose  (intracellular)
   Genes: MetaCyc_GH57_1081_MONOMER

247. MNXR39730_i, EC 2.4.1.25
   beta-D-glucose + alpha-maltotetraose <=> alpha-maltotriose + beta-maltose  (intracellular)
   Genes: MetaCyc_GH57_1081_MONOMER or MetaCyc_GH57_627_MONOMER

248. MNXR61672_i, EC 3.2.1.1
   starch + H2O <=> glucose + beta-maltose  (intracellular)
   Genes: MetaCyc_GH57_1383_MONOMER

249. MNXR39720_i, EC 3.2.1.20
   H2O + alpha-maltotriose <=> beta-maltose + alpha-D-glucose  (intracellular)
   Genes: MetaCyc_GH57_1081_MONOMER

250. MNXR61734_i, EC 3.2.1.1, 3.2.1.98
   H2O + alpha-D-glucose <=> alpha-maltohexaose + alpha-D-glucose  (intracellular)
   Genes: MetaCyc_GH57_1383_MONOMER

251. MNXR61869_i, EC 3.2.1.1
   H2O + alpha-D-glucose <=> alpha-maltopentaose + alpha-D-glucose  (intracellular)
   Genes: MetaCyc_GH57_1383_MONOMER

252. MNXR61970_i, EC 2.4.1.18
   alpha-D-glucose <=> glycogen  (intracellular)
   Genes: MetaCyc_GH57_1086_MONOMER

253. MNXR61973_i, EC 2.4.1.1
   limit dextrin + alpha-D-glucose 1-phosphate(2-) <=> glycogen + phosphate  (intracellular)
   Genes: MetaCyc_GH57_628_MONOMER or MetaCyc_GH57_1085_MONOMER

254. MNXR61972_i, EC 2.4.1.21
   ADP + alpha-D-glucose <=> ADP-D-glucose + alpha-D-glucose  (intracellular)
   Genes: MetaCyc_GH57_1082_MONOMER

255. MNXR14470_i, EC 3.2.1.-, 3.2.1.20, 3.2.1.3
   H2O + nigerose <=> 2 alpha-D-glucose  (intracellular)
   Genes: MetaCyc_GH57_83_MONOMER or MetaCyc_GH57_107_MONOMER or MetaCyc_GH57_315_MONOMER

256. MNXR63885_i, EC 2.4.1.1
   phosphate + alpha-D-glucose <=> alpha-D-glucose 1-phosphate(2-) + alpha-D-glucose  (intracellular)
   Genes: MetaCyc_GH57_628_MONOMER or MetaCyc_GH57_1085_MONOMER

257. MNXR61715_i, EC 3.2.1.58
   H2O + a 1,3-β-D-glucan <=> a 1,3-β-D-glucan + alpha-D-glucose  (intracellular)
   Genes: MetaCyc_GH57_1123_MONOMER

258. MNXR37839_i, EC 2.4.1.1
   alpha-D-glucose 1-phosphate(2-) <=> a debranched limit dextrin + phosphate  (intracellular)
   Genes: MetaCyc_GH57_628_MONOMER or MetaCyc_GH57_1085_MONOMER

259. MNXR19762_i, EC 3.2.1.33
   beta-D-glucose + a debranched limit dextrin <=> a limit dextrin with short branches + H2O  (intracellular)

260. MNXR63669_i, EC 2.4.1.25
   limit dextrin <=> a limit dextrin with short branches  (intracellular)
   Genes: MetaCyc_GH57_1081_MONOMER or MetaCyc_GH57_627_MONOMER

261. MNXR63884_i, EC 3.2.1.33
   H2O + limit dextrin <=> alpha-maltotetraose + a debranched limit dextrin  (intracellular)

262. MNXR39737_i, EC 2.4.1.1
   alpha-maltotriose + alpha-D-glucose 1-phosphate(2-) <=> alpha-maltotetraose + phosphate  (intracellular)
   Genes: MetaCyc_GH57_628_MONOMER or MetaCyc_GH57_1085_MONOMER

263. MNXR37560_i, EC 2.4.1.1
   a linear malto-oligosaccharide + phosphate <=> a linear malto-oligosaccharide + alpha-D-glucose 1-phosphate(2-)  (intracellular)
   Genes: MetaCyc_GH57_628_MONOMER or MetaCyc_GH57_1085_MONOMER

264. MNXR62592_i, EC 2.4.1.25
   alpha-maltotriose + glucan <=> D-glucopyranose + glucan  (intracellular)
   Genes: MetaCyc_GH57_1081_MONOMER or MetaCyc_GH57_627_MONOMER

265. MNXR20792_i
   (S)-4,5-dihydroxypentane-2,3-dione <=> (2S,4S)-2-methyl-2,4-dihydroxydihydrofuran-3-one  (intracellular)

266. MNXR20794_i
   H2O + (2S,4S)-2-methyl-2,4-dihydroxydihydrofuran-3-one <=> (2S,4S)-2-methyl-2,3,3,4-tetrahydroxytetrahydrofuran  (intracellular)

267. MNXR24096_i, EC 1.14.13.105
   H(+) + 3-isopropenyl-6-oxoheptanoate <=> 7-hydroxy-4-isopropenyl-7-methyloxepan-2-one  (intracellular)

268. MNXR62354_i, EC 2.4.1.227
   H(+) + N-acetylmuramoyl-L-alanyl-D-glutamyl-L-lysyl-D-alanine-diphosphoundecaprenyl-N-acetylglucosamine + UDP <=> N-acetylmuramoyl-L-alanyl-γ-D-glutamyl-L-lysyl- D-alanyl-diphosphoundecaprenol + UDP-N-acetyl-alpha-D-glucosamine(2-)  (intracellular)
   Genes: MetaCyc_GH57_496_MONOMER

269. MNXR37391_i, EC 2.7.8.13
   ditrans,octacis-undecaprenyl phosphate + UDP-N-acetylmuramoyl-L-alanyl-γ-D-glutamyl-L-lysyl-D-alanine <=> N-acetylmuramoyl-L-alanyl-γ-D-glutamyl-L-lysyl- D-alanyl-diphosphoundecaprenol + UMP(2-)  (intracellular)
   Genes: MetaCyc_GH57_493_MONOMER or MetaCyc_GH57_539_MONOMER

270. RXN-14025
   UMP(2-) + H2O <=> uridine + phosphate  (intracellular)
   Genes: MetaCyc_GH57_302_MONOMER

271. MNXR36198_i, EC 2.7.8.13
   UDP-N-acetylmuramoyl-L-alanyl-gamma-D-glutamyl-L-lysyl-D-alanyl-D-alanine(3-) + ditrans,octacis-undecaprenyl phosphate <=> undecaprenyldiphosphonato-N-acetylmuramoyl-L-alanyl-D-gamma-glutamyl-L-lysyl-D-alanyl-D-alanine + UMP(2-)  (intracellular)
   Genes: MetaCyc_GH57_493_MONOMER or MetaCyc_GH57_539_MONOMER

272. MNXR62269_i, EC 2.7.8.-
   UDP-N-acetylmuramoyl-L-alanyl-D-glutamyl-6-carboxy-L-lysyl-D-alanyl-D-alanine + trans,octacis-decaprenyl phosphate <=> N-acetylmuramoyl-pentapeptide-diphospho-decaprenol + UMP(2-)  (intracellular)
   Genes: MetaCyc_GH57_493_MONOMER

273. MNXR62270_i, EC 2.4.1.227
   H(+) + N-acetylglucosamine--N-acetylmuramyl-(pentapeptide) pyrophosphoryl-decaprenol + UDP <=> N-acetylmuramoyl-pentapeptide-diphospho-decaprenol + UDP-N-acetyl-alpha-D-glucosamine(2-)  (intracellular)
   Genes: MetaCyc_GH57_496_MONOMER

274. MNXR19655_i, EC 3.1.22.4
   DNA combined with exogenous DNA to form a recombinational junction <=> resolution of recombinational junction formation of two intact strands  (intracellular)
   Genes: MetaCyc_GH57_469_MONOMER or MetaCyc_GH57_923_MONOMER

275. MNXR20567_i, EC 2.7.1.59
   H(+) + N-acetyl-D-glucosamine 6-phosphate + ADP <=> N-acetyl-beta-D-glucosamine + ATP  (intracellular)
   Genes: MetaCyc_GH57_330_MONOMER

276. MNXR24228_i, EC 3.5.1.28
   GlcNAc-1,6-anhMurNAc-L-Ala-γ-D-Glu-DAP-D-Ala + H2O <=> N-acetyl-β-D-glucosamine(anhydrous)-N-acetylmuramate + L-alanyl-gamma-D-glutamyl-meso-diaminopimelate-D-alanine  (intracellular)
   Genes: MetaCyc_GH57_611_MONOMER

277. beta-Lactamhydrolase, EC 3.5.2.6
   beta-lactam + H2O <=> a substituted β-amino acid  (intracellular)
   Genes: MetaCyc_GH57_1241_MONOMER
   KEGG R03743

278. MNXR49336_i, EC 5.2.1.8
   peptidylproline (ω = 180) <=> peptidylproline (ω = 0)  (intracellular)
   Genes: MetaCyc_GH57_691_MONOMER or MetaCyc_GH57_1053_MONOMER or MetaCyc_GH57_1109_MONOMER

279. MNXR2316_i, EC 6.3.3.2
   (6R)-5,10-methenyltetrahydrofolate + ADP + phosphate <=> (6S)-5-formyltetrahydrofolate(2-) + ATP  (intracellular)
   Genes: MetaCyc_GH57_680_MONOMER

280. MNXR20028_i, EC 4.2.99.18
   a 3'-terminal unsaturated sugar + a 5'-phosphopolynucleotide <=> a DNA containing abasic site  (intracellular)
   Genes: MetaCyc_GH57_129_MONOMER

281. MNXR20475_i, EC 2.7.1.95
   H(+) + a kanamycin-3-phosphate + ADP <=> kanamycins + ATP  (intracellular)
   Genes: MetaCyc_GH57_401_MONOMER

282. MNXR24138_i, EC 4.2.99.18
   a DNA containing a apyrimidinic site <=> a damaged DNA pyrimidine  (intracellular)
   Genes: MetaCyc_GH57_129_MONOMER

283. MNXR63871_i
   ADP + single-stranded DNA + phosphate <=> a supercoiled duplex DNA + ATP  (intracellular)
   Genes: MetaCyc_GH57_28_MONOMER or MetaCyc_GH57_393_MONOMER or MetaCyc_GH57_898_MONOMER

284. MNXR62026_i, EC 2.1.2.9
   (6S)-5,6,7,8-tetrahydrofolate + N-formylmethionyl-tRNA(fMet) <=> 10-formyltetrahydrofolate(2-) + L-methionyl-tRNA(fMet)  (intracellular)
   Genes: MetaCyc_GH57_895_MONOMER

285. MNXR37237_i, EC 2.4.2.1
   purine ribonucleoside + phosphate <=> alpha-D-ribose 1-phosphate(2-) + purine nucleobase  (intracellular)
   Genes: MetaCyc_GH57_149_MONOMER

286. RXN-14029
   a purine 2'-deoxyribonucleoside: + phosphate <=> purine nucleobase + 2-deoxy-alpha-D-ribose 1-phosphate(2-)  (intracellular)
   Genes: MetaCyc_GH57_149_MONOMER

287. MNXR37677_i, EC 2.4.2.1
   purine ribonucleoside + arsenate(2-) <=> ribose-1-arsenate + purine nucleobase  (intracellular)
   Genes: MetaCyc_GH57_149_MONOMER

288. RXN-14006
   S-methyl-5-thio-D-ribulose 1-phosphate(2-) <=> 1-methylthio-xylulose 5-phosphate: C6H11O7PS  (intracellular)

289. MNXR61873_i, EC 3.1.1.29
   H2O + N-substituted aminoacyl-tRNA <=> an N-substituted amino acid + polynucleotide  (intracellular)
   Genes: MetaCyc_GH57_349_MONOMER

290. MNXR21669_i, EC 4.2.1.-
   H2O + 5-chloro-4-hydroxy-2-oxopentanoate <=> 5-chloro-5-deoxy-D-ribonate  (intracellular)

291. MNXR21666_i
   H(+) + 5-chloro-5-deoxy-D-ribonate <=> 5-chloro-5-deoxy-D-ribono-γ-lactone + H2O  (intracellular)

292. MNXR48354_i, EC 5.4.99.12
   a tRNA pseudouridine38-40 <=> a tRNA uridine38-40  (intracellular)
   Genes: MetaCyc_GH57_855_MONOMER or MetaCyc_GH57_1164_MONOMER

293. MNXR62606_i, EC 3.1.1.29
   H2O + Asn-tRNA(Asn) <=> 2 H(+) + L-asparagine zwitterion + tRNA(Asn)  (intracellular)
   Genes: MetaCyc_GH57_349_MONOMER

294. MNXR55552_i, EC 2.7.6.5
   H(+) + guanosine 3',5'-bis(diphosphate) + AMP <=> ATP + GDP(2-)  (intracellular)
   Genes: MetaCyc_GH57_533_MONOMER

295. MNXR63988_i, EC 1.17.4.-
   H2O + dGDP + an oxidized NrdH glutaredoxin-like protein <=> GDP(2-) + a reduced NrdH glutaredoxin-like protein  (intracellular)

296. MNXR62119_i, EC 1.17.4.-
   CDP + an oxidized NrdH glutaredoxin-like protein <=> H2O + dCDP + a reduced NrdH glutaredoxin-like protein  (intracellular)

297. MNXR63986_i, EC 1.17.4.-
   UDP + a reduced NrdH glutaredoxin-like protein <=> H2O + dUDP + an oxidized NrdH glutaredoxin-like protein  (intracellular)

298. MNXR63987_i, EC 1.17.4.-
   H2O + dADP + an oxidized NrdH glutaredoxin-like protein <=> ADP + a reduced NrdH glutaredoxin-like protein  (intracellular)

299. MNXR21182_i
   4 H2O + 2 a peptidoglycan dimer (mycobacteria) <=> H(+) + a peptidoglycan with D,D cross-links (mycobacteria) + 4 D-alanine zwitterion + ω, mono-trans,octa-cis-decaprenyl diphosphate  (intracellular)
   Genes: MetaCyc_GH57_1044_MONOMER

300. MNXR21372_i, EC 2.4.1.-
   H(+) + ω, mono-trans,octa-cis-decaprenyl diphosphate + a peptidoglycan dimer (mycobacteria) <=> 2 N-acetylglucosamine--N-acetylmuramyl-(pentapeptide) pyrophosphoryl-decaprenol  (intracellular)
   Genes: MetaCyc_GH57_1044_MONOMER

301. MNXR21181_i
   4 H2O + 2 a peptidoglycan dimer (mycobacteria) <=> H(+) + a peptidoglycan with L,D cross-links (mycobacteria) + 4 D-alanine zwitterion + ω, mono-trans,octa-cis-decaprenyl diphosphate  (intracellular)

302. MNXR62358_i, EC 3.4.16.4
   H(+) + a peptidoglycan with D,D cross-link (E. faecium) + 4 D-alanine zwitterion + Undecaprenyl diphosphate <=> 2 a peptidoglycan dimer (E. faeciums) + 3 H2O  (intracellular)
   Genes: MetaCyc_GH57_777_MONOMER

303. MNXR62357_i, EC 2.4.1.129
   H(+) + a peptidoglycan dimer (E. faeciums) + Undecaprenyl diphosphate <=> 2 N-acetylmuramoyl-L-alanyl-D-isoglutaminyl-N-(β-D-asparaginyl)-L-lysyl-D-alanyl-D-alanine-diphosphoundecaprenyl-N-acetylglucosamine  (intracellular)
   Genes: MetaCyc_GH57_491_MONOMER or MetaCyc_GH57_696_MONOMER or MetaCyc_GH57_1394_MONOMER

304. MNXR62348_i, EC 3.4.16.4
   a peptidoglycan dimer (meso-diaminopimelate containing) + 2 H2O <=> a peptidoglycan with D,D cross-links (meso-diaminopimelate containing) + 2 D-alanine zwitterion + Undecaprenyl diphosphate  (intracellular)
   Genes: MetaCyc_GH57_777_MONOMER

305. MNXR62278_i, EC 3.4.16.4
   H(+) + a peptidoglycan with D,D cross-link (S. aureus) + 4 D-alanine zwitterion + Undecaprenyl diphosphate <=> 2 a peptidoglycan dimer (S. aureus) + 3 H2O  (intracellular)
   Genes: MetaCyc_GH57_777_MONOMER

306. MNXR62347_i, EC 2.4.1.129
   H(+) + a peptidoglycan dimer (S. aureus) + Undecaprenyl diphosphate <=> 2 undecaprenyldiphospho-N-acetyl-(N-acetylglucosaminyl)muramoyl-L-alanyl-D-isoglutaminyl-(glycyl)5-L-lysyl-D-alanyl-D-alanine  (intracellular)
   Genes: MetaCyc_GH57_491_MONOMER or MetaCyc_GH57_696_MONOMER or MetaCyc_GH57_1394_MONOMER

307. MNXR19851_i, EC 3.4.16.4
   D-alanine zwitterion + a N-acetylglucosamine--N-acetylmuramyl-(tetrapeptide) pyrophosphoryl-undecaprenol <=> a lipid II + H2O  (intracellular)
   Genes: MetaCyc_GH57_777_MONOMER

308. MNXR62356_i, EC 3.4.16.-
   H(+) + a peptidoglycan tetramer with L,D cross-links (L-lys-D-Asn-L-Lys) + 4 D-alanine zwitterion + Undecaprenyl diphosphate <=> 2 a peptidoglycan dimer (tetrapeptide) + 3 H2O  (intracellular)
   Genes: MetaCyc_GH57_874_MONOMER

309. MNXR35070_i, EC 3.4.17.14
   D-alanine zwitterion + UDP-N-acetylmuramoyl-L-alanyl-γ-D-glutamyl-L-lysyl-D-alanine <=> UDP-N-acetylmuramoyl-L-alanyl-gamma-D-glutamyl-L-lysyl-D-alanyl-D-alanine(3-) + H2O  (intracellular)

310. MNXR26369_i, EC 6.3.2.10
   H(+) + UDP-N-acetylmuramoyl-L-alanyl-gamma-D-glutamyl-L-lysyl-D-alanyl-D-alanine(3-) + ADP + phosphate <=> ATP + D-alanyl-D-alanine + UDP-N-acetylmuramoyl-L-alanyl-D-gamma-glutamyl-L-lysine(3-)  (intracellular)
   Genes: MetaCyc_GH57_492_MONOMER

311. MNXR61525_i, EC 2.4.1.129
   undecaprenyldiphosphonato-N-acetyl-(N-acetylglucosaminyl)muramoyl-L-alanyl-gamma-D-glutamyl-L-lysyl-D-alanyl-D-alanine + peptidoglycan <=> peptidoglycan + Undecaprenyl diphosphate  (intracellular)
   Genes: MetaCyc_GH57_491_MONOMER or MetaCyc_GH57_696_MONOMER or MetaCyc_GH57_1394_MONOMER

312. MNXR61699_i, EC 3.2.1.17
   H2O + peptidoglycan <=> N-acetyl-D-glucosamine + a peptidoglycan with cleaved N-acetyl-glucosamine  (intracellular)
   Genes: MetaCyc_GH57_867_MONOMER

313. MNXR63920_i, EC 2.4.1.129
   H(+) + a peptidoglycan dimer (meso-diaminopimelate containing) + Undecaprenyl diphosphate <=> 2 N-acetylmuramoyl-L-alanyl-D-glutamyl-meso-2,6-diaminopimelyl-D-alanyl-D-alanine-diphosphoundecaprenyl-N-acetylglucosamine  (intracellular)
   Genes: MetaCyc_GH57_491_MONOMER or MetaCyc_GH57_696_MONOMER or MetaCyc_GH57_1394_MONOMER

314. MNXR19906_i, EC 3.4.21.88
   cleaved repressor LexA <=> repressor LexA  (intracellular)
   Genes: MetaCyc_GH57_797_MONOMER

315. MNXR57101_i, EC 2.7.6.2
   H(+) + AMP + Thiamine diphosphate <=> ATP + thiamine(1+)  (intracellular)
   Genes: MetaCyc_GH57_892_MONOMER

316. MNXR24324_i, EC 3.1.13.1
   AMP + RNase II substrate with no poly-A tail <=> RNase II poly-A substrate mRNA  (intracellular)
   Genes: MetaCyc_GH57_1316_MONOMER

317. MNXR36979_i, EC 5.1.3.9
   N-acyl-D-glucosamine 6-phosphate <=> an N-acyl-D-mannosamine 6-phosphate  (intracellular)
   Genes: MetaCyc_GH57_960_MONOMER

318. MNXR23556_i, EC 2.1.3.-
   carbamoyl phosphate(2-) + L-canaline <=> O-ureidohomoserine + phosphate  (intracellular)
   Genes: MetaCyc_GH57_251_MONOMER

319. MNXR22261_i, EC 1.4.3.19
   H(+) + 2-iminoacetate + hydrogen peroxide <=> glycine + dioxygen  (intracellular)

320. MNXR63873_i, EC 2.7.7.-
   single-stranded DNA <=> a short RNA Segment  (intracellular)
   Genes: MetaCyc_GH57_853_MONOMER

321. MNXR49662_i, EC 3.2.1.4
   cellodextrin <=> cellulose + H2O  (intracellular)
   Genes: MetaCyc_GH57_83_MONOMER or MetaCyc_GH57_107_MONOMER or MetaCyc_GH57_315_MONOMER

322. MNXR10991_i, EC 3.5.2.2
   H(+) + N-carbamoylglycine <=> hydantoin + H2O  (intracellular)
   Genes: MetaCyc_GH57_169_MONOMER or MetaCyc_GH57_254_MONOMER

323. MNXR19648_i, EC 3.1.21.2
   an AP(apurinic or apyrimidinic) site created by glycosylic bond cleavage <=> AP site removed from DNA  (intracellular)
   Genes: MetaCyc_GH57_761_MONOMER

324. MNXR20373_i, EC 2.7.1.6
   H(+) + alpha-D-galactose 1-phosphate(2-) + ADP <=> ATP + alpha-D-galactose  (intracellular)
   Genes: MetaCyc_GH57_846_MONOMER

325. MNXR8754_i, EC 5.1.3.3, 5.1.3.-
   beta-D-galactose <=> alpha-D-galactose  (intracellular)
   Genes: MetaCyc_GH57_667_MONOMER or MetaCyc_GH57_845_MONOMER

326. RXN-14026
   CMP + H2O <=> cytidine + phosphate  (intracellular)
   Genes: MetaCyc_GH57_302_MONOMER

327. MNXR61838_i, EC 5.99.1.3
   ATP + double-stranded DNA <=> a negatively supercoiled DNA + ADP + phosphate  (intracellular)
   Genes: MetaCyc_GH57_6_MONOMER or MetaCyc_GH57_7_MONOMER

328. MNXR22478_i, EC 3.2.1.1
   starch + H2O <=> a large-branched glucan  (intracellular)
   Genes: MetaCyc_GH57_1383_MONOMER

329. MNXR61793_i, EC 3.4.22.40
   H2O + bleomycin <=> a deamido-bleomycin  (intracellular)
   Genes: MetaCyc_GH57_927_MONOMER or MetaCyc_GH57_928_MONOMER

330. MNXR63417_i, EC 3.1.2.14
   H2O + acyl-[acyl-carrier protein] <=> fatty acid anion + holo-[acyl-carrier protein]  (intracellular)
   Genes: MetaCyc_GH57_657_MONOMER

331. MNXR20666_i, EC 3.1.3.48
   H2O + a protein-L-tyrosine phosphate <=> a [protein]-L-tyrosine + phosphate  (intracellular)
   Genes: MetaCyc_GH57_188_MONOMER or MetaCyc_GH57_1197_MONOMER

332. MNXR24087_i, EC 3.1.3.-
   H2O + a protein L-serine phosphate <=> a [protein]-L-serine + phosphate  (intracellular)
   Genes: MetaCyc_GH57_1393_MONOMER

333. ATP:protein phosphotransferase, EC 2.7.1.13, 2.7.11.1, 2.7.11.10, 2.7.11.11, 2.7.11.12, 2.7.11.13, 2.7.11.17, 2.7.11.21, 2.7.11.22, 2.7.11.24, 2.7.11.25, 2.7.11.30, 2.7.11.8, 2.7.11.9, 2.7.12.1, 2.7.12.2
   ATP + protein polypeptide chain <=> a phosphoprotein + ADP  (intracellular)
   Genes: MetaCyc_GH57_428_MONOMER or MetaCyc_GH57_1390_MONOMER
   KEGG R00162

334. BIOMASS_REACTION
   glycine + L-tyrosine zwitterion + L-aspartate(1-) + L-lysinium(1+) + L-threonine zwitterion + L-isoleucine zwitterion + L-leucine zwitterion + L-valine zwitterion + L-argininium(1+) + L-asparagine zwitterion + glutamate(1-) + L-glutamine zwitterion + L-proline + L-histidine zwitterion + L-alanine zwitterion + L-serine + L-cysteine zwitterion + L-methionine zwitterion + L-phenylalanine + L-tryptophan zwitterion + AMP + GMP(3-) + CMP + UMP(2-) + dAMP + dGMP(2-) + dCMP(2-) + dTMP + glycogen + ATP => ADP + phosphate + biomass  (biomass)

335. MNXR20413_i, EC 1.3.8.-
   an oxidized electron-transfer flavoprotein + glutaryl-CoA(5-) <=> a reduced electron-transfer flavoprotein + trans-glutaconyl-CoA  (intracellular)

336. MNXR20180_i, EC 1.3.8.1
   crotonoyl-CoA(4-) + a reduced electron-transfer flavoprotein <=> an oxidized electron-transfer flavoprotein + butanoyl-CoA  (intracellular)

337. MNXR61623_i, EC 2.8.3.9
   acetoacetate + butanoyl-CoA <=> butyrate + acetoacetyl-CoA  (intracellular)

338. MNXR63367_i, EC 2.4.1.11
   a glucosylated glycogenin + UDP <=> a glucosylated glycogenin + UDP-D-glucose(2-)  (intracellular)
   Genes: MetaCyc_GH57_1082_MONOMER